One subsystem of BP (cumbof/muODE), a genome-scale metabolic model of an organism or community that the file does not name: 4 reactions and 1 gene.

1. 1D-myo-inositol-3-phosphate lyase (isomerizing), EC 5.5.1.4
   D-glucose-6-phosphate <-> Inositol 3-phosphate  (cytosol)
   Genes: ABXX02000001_1_453

2. 1D-myo-inositol-3-phosphate lyase (isomerizing), EC 5.5.1.4
   6-O-phosphonato-alpha-D-glucopyranose <-> Inositol 3-phosphate  (cytosol)
   Genes: ABXX02000001_1_453

3. 1D-myo-inositol-3-phosphate lyase (isomerizing), EC 5.5.1.4
   beta-D-Glucose 6-phosphate <-> Inositol 3-phosphate  (cytosol)
   Genes: ABXX02000001_1_453

4. myo-Inositol Synthesis, EC 5.5.1.4
   H2O + D-glucose-6-phosphate -> Phosphate + L-Inositol  (cytosol)
   Genes: ABXX02000001_1_453

Subsystem: di-myo-inositol phosphate biosynthesis